One subsystem of Model Exported from COBRA Toolbox (emilpaulitz/PCM), a genome-scale metabolic model of an organism or community that the file does not name: 4 reactions and 5 genes.

1. L-cysteinylglycine dipeptidase, EC 3.4.11.1, 3.4.11.2, 3.4.11.23, 3.4.13.-
   H2O, water + Cys-Gly -> Glycine + Cysteine  (chloroplast)
   Genes: EPI10_011492 or EPI10_014013
   Note: Imported from aragem model, gpr from Uniprot

2. gamma-L-glutamyl-L-cysteine:glycine ligase (ADP-forming), EC 6.3.2.3
   Adenosine 5-triphosphate + Glycine + gamma-L-Glutamyl-L-cysteine -> Adenosine 5-diphosphate + Orthophosphate + Glutathione + 2 H+, proton  (chloroplast)
   Note: Imported from aragem model, gpr from Uniprot

3. L-glutamate:L-cysteine gamma-ligase (ADP-forming), EC 6.3.2.2
   Adenosine 5-triphosphate + Glutamate + Cysteine -> Adenosine 5-diphosphate + Orthophosphate + gamma-L-Glutamyl-L-cysteine  (chloroplast)
   Genes: lcl_SMMG02000012.1_prot_KAA3454814.1_523

4. 5-oxo-L-proline amidohydrolase (ATP-hydrolysing), EC 3.5.2.9
   2 H2O, water + Adenosine 5-triphosphate + 5-Oxoproline -> Adenosine 5-diphosphate + Orthophosphate + Glutamate + 2 H+, proton  (chloroplast)
   Genes: Potri.017G124400 or Potri.004G091000
   Note: Evidence and GPR from Uniprot or BRENDA

Subsystem: MetaCyc:gamma-glutamyl cycle (plant pathway)